Pathway: Cobalamin transport and metabolism - Prochlorococcus marinus MIT 9301
KEGG pathway pmg04980
Organism: Prochlorococcus marinus MIT 9301 (Prokaryotes > Bacteria > Cyanobacteriota > Prochlorococcus)
Genes are placed on KEGG's reference pathway by orthology. The organism may not use every step.
Class: Organismal Systems > Digestive system

Interactions and regulation (reference wiring, genes placed by orthology):
  P9301_02681 [MMAB] activates Cob(II)alamin by binding.

Genes:
  P9301_02681: cob(I)alamin adenosyltransferase [K00798; EC 2.5.1.17]
  metH (P9301_09821): putative methionine synthase [K00548; EC 2.1.1.13]
